AGORA2 Cutibacterium acnes HL096PA1: N-glycan degradation
Organism: Cutibacterium acnes HL096PA1
5 reactions and 6 genes.

1. beta-D-mannoside mannohydrolase (BDMMH)
   beta-D-Mannoside + H2O <=> D-Mannose + ROH  (cytosol)
   Genes: PAGK_RS05880 or WP_002520480.1

2. D-Glucoside glucohydrolase (DGGH), EC 3.2.1.20, 3.2.1.22
   D-Glucoside + H2O <=> D-glucose + ROH  (cytosol)
   Genes: WP_002520480.1 or PAGK_RS05880

3. beta-L-galactose-1-phosphate phosphohydrolase (BGALPPH)
   D-galactopyranose 1-phosphate + H2O <=> L-Galactose + phosphate  (cytosol)
   Genes: WP_032496928.1

4. D-Fuconate hydro-lyase (DFHL)
   D-Fuconate <=> 2-Dehydro-3-deoxy-D-fuconate + H2O  (cytosol)
   Genes: WP_002519765.1

5. D-Galactosyl-N-acetyl-D-galactosaminyl-(N-acetylneuraminyl)-D- galactosyl-D-glucosylceramide galactohydrolase (GAGDGGCGH)
   ganglioside GM1 + H2O <=> N-Acetyl-D-galactosaminyl-1,4-beta-N-acetylneuraminyl-2,3-alpha-D- galactosyl-1,4-beta-D-glucosylceramide + D-Galactose  (cytosol)
   Genes: PAGK_RS08510 or WP_002516535.1

Genes: PAGK_RS05880, WP_002520480.1, WP_032496928.1, WP_002519765.1, PAGK_RS08510, WP_002516535.1